One subsystem of BtaSBML2964 (kaist-sbml/BtaSBML2964), a genome-scale metabolic model of Homo sapiens: 1662 reactions (part 1 of 2).

1. Transport of Myo-Inositol 1-Phosphate, Proton Symport
   H+ [extracellular] + inositol-1-phosphate [extracellular] ⇌ H+ [cytosol] + inositol-1-phosphate [cytosol]
   Evidence: PMID 8145081

Boundary reactions, extracellular, both ways: benzo[a]pyrene; naphthalene; aflatoxin B1; trichloroethene; bromobenzene; 7,12-dimethylbenz[a]anthracene; 4-(n-nitrosomethylamino)-1-(3-pyridyl)-1-butanone; 1-nitronaphthalene; 1,1-dichloroethylene; 1,2-dibromoethane; TAG-extraction; chylomicron; SMCFA-blood-pool; propanoate; butyrate; valeric acid; hexanoic acid; heptylic acid; octanoic acid; nonanoic acid; decanoic acid; undecylic acid; NEFA blood pool in; glucose; linoleate; linolenate; phytanic acid; histidine; isoleucine; leucine; lysine; methionine; phenylalanine; threonine; tryptophan; valine; H2O; O2; VLDL; HDL; LDL; chylomicron remnant; VLDL remnant; HDL remnant; LDL remnant; NEFA blood pool out; CO2; alanine; asparagine; glutamine; tyrosine; cysteine; arginine; glycine; proline; serine; aspartate; glutamate; Pi; NH3; sulfate; urate; Fe2+; Na+; HCO3-; H+; zinc; K+; Ca2+; choline; ethanolamine; glycerol; acetate; ornithine; sulfite; phospholipids extracellular pool; methylimidazoleacetic acid; 4-aminobutyrate; dopamine; noradrenaline; 5-hydroxy-L-tryptophan; adrenaline; Fe3+; D-aspartate; D-alanine; ethanol; 5-formyl-THF; PNP; lactose; H2S; 1-methylnicotinamide; thiamin-P; thiamin-PPP; heme; dihydroneopterin; biotin; biocytin; heparan sulfate proteoglycan; keratan sulfate I; keratan sulfate I, degradation product 1; keratan sulfate II (core 2-linked); keratan sulfate II (core 4-linked); chondroitin sulfate A (GalNAc4S-GlcA) proteoglycan; chondroitin sulfate B - dermatan sulfate (IdoA2S-GalNAc4S) proteoglycan; chondroitin sulfate C (GalNAc6S-GlcA) proteoglycan; chondroitin sulfate D (GlcNAc6S-GlcA2S) proteoglycan; chondroitin sulfate E (GalNAc4,6diS-GlcA) proteoglycan; hyaluronate; hyaluronan biosynthesis, precursor 1; de-Fuc form of PA6; PA6; n2m2nmasn; sialyl-Tn antigen; disialyl-T antigen; estradiol-17beta 3-glucuronide; LPL; sarcosine; acetoacetate; pyruvate; (R)-3-hydroxybutanoate; L-lactate; D-lactate; mannose; xylitol; fructose; galactose; ADP-ribose; nicotinate; riboflavin; pyridoxine; pantothenate; folate; retinol; iodide; nitrite; chloride; alpha-tocopherol; alpha-tocotrienol; gamma-tocopherol; gamma-tocotrienol; ITP; dITP; hemoglobin; ascorbate; thiamin; hydrogen-cyanide; homoserine; lepidimoide; leukotriene F4; malonate.

Boundary reactions, extracellular, both ways: oxalate; chitin-component; lipoic acid; glucosamine; selenate; 2-acetyl-1-alkyl-sn-glycero-3-phosphocholine; 1-organyl-2-lyso-sn-glycero-3-phosphocholine; citrulline; apoC-lys; D-xylose; glycophosphatidylinositol-(GPI)-anchored-protein-precursor; 10-formyl-THF; 10-formyl-THF-glu(5); 10-formyl-THF-glu(6); 10-formyl-THF-glu(7); fatty acid pool; 13-cis-retinoyl-glucuronide; 24R,25-dihyoxyvitamin D2; (24R)-24,25-dihydroxycalciol; 4-nitrocatechol; 25-hydroxyvitamin D2; calcidiol; 2-hydroxybutyrate; 2-methylcitrate; 3,4-dihydroxyphenylethyleneglycol; L-dopa; cGMP; L-3-amino-isobutanoate; D-3-amino-isobutanoate; 4-hydroxy-debrisoquine; 4-hydroxyphenylacetate; isocaproic-aldehyde; 4-hydroxy-tolbutamide; 4-nitrophenyl-sulfate; 4-pyridoxate; 5-alpha-dihydrotestosterone; 5alpha-dihydrotestosterone-glucuronide; 5alpha-dihydrotestosterone-sulfate; pentaglutamyl-folate(DHF); 5-hydroxy-omeprazole; 5-methyl-THF; pentaglutamyl-folate(THF); hexaglutamyl-folate(DHF); 6beta-hydroxytestosterone; hexaglutamyl-folate(THF); heptaglutamyl-folate(DHF); heptaglutamyl-folate(THF); L-arabitol; acetaldehyde; acetone; type III A glycolipid; type IIIAb; N-acetylglucosamine; acetylcholine; sialyl(1,3)-sialyl(2,6)-galactosylgloboside; sialyl(2,3)-sialyl(2,6)-galactosylgloboside; 3,8-LD1; disialylgalactosylgloboside; VI3NeuAc-nLc6Cer; adenine; adenosine; ADP; ADP-ribose-2-phosphate; etiocholan-3alpha-ol-17-one 3-glucuronide; 1-alkyl-2-lysoglycerol-3-phosphocholine; AKG; beta-alanine; aldosterone; AMP; androsterone; androsterone-glucuronide; antipyrine; alpha-pinene-oxide; (+)-alpha-pinene; 20alpha-hydroxy-4-pregnen-3-one; aquacob(III)alamin; L-arabinose; bilirubin-bisglucuronoside; bilirubin-monoglucuronoside; bilirubin; cAMP; beta-carotene; (-)-trans-carveol; calcitroic acid; cys-gly; cholate; glycocholate; taurocholate; glycochenodeoxycholate; taurochenodeoxycholate; cholesterol; citrate; CMP; CO; coumarin; creatine; cytosine; L-carnitine; cortisol; corticosterone; cytidine; deoxycytidine; deoxyadenosine; 5-deoxyadenosine; debrisoquin; deoxyguanosine; dehydroascorbic acid; dehydroepiandrosterone sulfate; dihydrofolate; digalactosylceramidesulfate; deoxyinosine; edaravone; 2,6-dimethylheptanoyl-carnitine; dopamine-3-O-sulfate; deoxyribose; deoxyuridine; aflatoxin B1-exo-8,9-epoxide; ebastine; hydroxylated-ebastine; estradiol-17beta; 16-glucuronide-estriol; estrone-glucuronide; estrone 3-sulfate; formate; III3Fuc-nLc6Cer; glycolipid; fucacgalfucgalacglcgalgluside heparan sulfate; IV3NeuAc,III3Fuc-nLc4Cer; IV3Neu5Ac,III4Fuc-Lc4Cer; fucfuc132galacglcgal14acglcgalgluside heparan sulfate; fucfucfucgalacglc13galacglcgal14acglcgalgluside heparan sulfate; fucfucfucgalacglcgal14acglcgalgluside heparan sulfate; lacto-N-fucopentaosyl-III-ceramide; fucgalfucgalacglcgalgluside heparan sulfate; fucosyl-galactosylgloboside; 6-deoxy-L-galactose; gal-glcnac-gal-globoside; galfuc12gal14acglcgalgluside heparan sulfate; galfucgalacglcgal14acglcgalgluside heparan sulfate; galgalfucfucgalacglcgalacglcgal14acglcgalgluside heparan sulfate; galgalgalthcrm heparan sulfate; globoside; GD1beta; (5-L-glutamyl)-L-amino acid; GD1c; GDP; betaine; glycerate; GMP; GP1c.

Boundary reactions, extracellular, both ways: GP1calpha; GQ1b; GQ1balpha; guanosine; GT1a; GSSG; GSH; GTP; guanine; H2O2; 4-hydroxy-17beta-estradiol; umbelliferone; 6-hydroxypaclitaxel; hypoxanthine; IDP; IMP; inositol; inosine; cystine; leukotriene A4; leukotriene B4; leukotriene C4; LTD4; leukotriene E4; limonene; maltose; maltotriose; methanol; L-metanephrine; 3-mercaptolactate-cysteine-disulfide; methylglyoxal; NAD+; NADP+; nicotinamide; nifedipine; hydroxy-nifedipine; NO; norepinephrine sulfate; O2-; 9-O-acetylated-GD3; 9-O-acetylated-GT3; hydroxide; omeprazole; (1R,2S)-naphthalene 1,2-oxide; [protein]-L-lysine; perillyl alcohol; phenylacetylglutamine; phylloquinone; progesterone; D-proline; prostaglandin D2; prostaglandin E1; prostaglandin E2; prostaglandin F2alpha; pyridoxamine; pyridoxal; ribitol; retinoate; retinoyl-glucuronide; ribose; D-serine; (S)-3-sulfolactate; sphingosylphosphorylcholine; sphinganine-1-phosphate; sphingosine-1-phosphate; serotonin; starch structure 1; starch structure 2; succinate; sucrose; D-tagatose; taurine; paclitaxel; thiocyanate; THF; thymine; thymidine; thyroxine; tolbutamide; trehalose; triiodothyronine; 3,5,3-triiodothyronine-4-sulfate; testosterone; testosterone glucuronide; testosterone sulfate; thiosulfate; thromboxane A2; tyramine-O-sulfate; UDP; UMP; uracil; urea; uridine; UTP; vitamin D2; vitamin D3; 12-hydroxydodecanoic acid; 14-hydroxytetradecanoic acid; 16-hydroxyhexadecanoic acid; 19-hydroxytestosterone; galactosylglycerol; maltodecaose; phenylacetylglycine; XTP; itaconate; estriol; etiocholanolone; D-ornithine; D-arginine; ADP-glucose; ADP-mannose; D-ribulose; creatinine; glucose-1,6-bisphosphate; hyodeoxycholate; glycodeoxycholate; L-iduronic acid; 4-nitrophenyl-phosphate; 5-L-gamma-glutamyl; agmatine; D-glucitol; G00022; G00032; G00086; N-acetyl-D-mannosamine; orotate; pyridoxal-phosphate; spermine dialdehyde; xanthurenate; homovanillate; G00040; G00079; G00082; G00083; V3(NeuAc)2-Gb5Cer; n5m2masn; coproporphyrin I; coproporphyrin III; gpi_sig; dgpi_prot heparan sulfate; dem2emgacpail_prot heparan sulfate; glcnac-alpha-1,4-core 2; 3-deoxy-D-glycero-D-galacto-2-nonulosonic acid; eumelanin; core 5; core 7; core 8; mem2emgacpail_prot heparan sulfate; 4-hydroxyretinoic acid; m3gacpail_prot heparan sulfate.

Boundary reactions, extracellular, both ways: spermine; dolichol; glycogen; albumin; 1-Acyl Phosphoglycerol; Fatty Acid 9-Cis-Retinol; adrenic acid; eicosanoate; arachidonate; ATP; Beta-Tocopherol; DPA; ceramide-1P pool; DHA; 1,2-diacylglycerol-LD-TAG pool; (4Z,7Z,10Z,13Z,16Z)-DPA; dihomo-gamma-linolenate; omega-3-arachidonic acid; elaidate; Ley Glycolipid; Leb Glycolipid; (S)-Glycerate; glycogenin G4G7; Glycogen, Structure 4 (Glycogenin-1,6-{2[1,4-Glc], [1,4-Glc]}); Glycogen, Structure 5 (Glycogenin-2[1,4-Glc]); palmitate; palmitolate; cerotic acid; histamine; margaric acid; lignocerate; (6Z,9Z)-octadecadienoic acid; gamma-linolenate; 2-lysolecithin pool; 1-acylglycerol-3P pool; nervonic acid; stearate; oleate; PC-LD pool; PE-LD pool; PG-CL pool; Phytanate; PS-LD pool; pentadecylic acid; retinyl-ester; 9-cis-retinol; 11-cis-retinol; stearidonic acid; TAG-VLDL pool; (6Z,9Z,12Z,15Z,18Z,21Z)-THA; (9Z,12Z,15Z,18Z,21Z)-TPA; (6Z,9Z,12Z,15Z,18Z)-TPA; (9Z,12Z,15Z,18Z)-TTA; EPA; myristic acid; cis-vaccenic acid; Cholesterol Ester; cholesterol-ester pool; cholest-5-ene-3beta,7alpha,24(S)-triol; cholest-5-ene-3beta,7alpha,25-triol; cholest-5-ene-3beta,7alpha,27-triol; 4-aminobutanal; 6-[(1S,2R)-1,2-dihydroxy-3-triphosphooxypropyl]-7,8-dihydropterin; CTP; dGMP; dGTP; glycerone; DHAP; dTMP; dTTP; FAD; formaldehyde; glucose-1-phosphate; isomaltose; 3-keto-beta-D-galactose; lactose-6-phosphate; 3-ketolactose; gamma-glutamyl-beta-cyanoalanine; uroporphyrinogen I; coproporphyrinogen I; gamma-glutamyl-3-aminopropiononitrile; GM2; GM1; PRPP; UDP-glucose; prostaglandin H2; prostaglandin I2; CDP; dTDP; L-3-cyanoalanine; antichymotrypsin; antitrypsin; apoA1; fibrinogen; haptoglobin; plasminogen; prothrombin; MAM00186e; chitobiose; Chenodeoxycholate; taurolithocholate; glycolithocholate; tauroursodeoxycholate; glycoursodeoxycholate; sulfochenodeoxycholate; Gm4-Pool; glutathionyl-leukotriene C4; S-glutathionyl-2-4-dinitrobenzene; S-glutathionyl-ethacrynic acid; lithocholate; ursodeoxycholate; sulfoglycolithocholate; sulfotaurolithocholate; reverse triiodthyronine; prostaglandin A1; prostaglandin A2; prostaglandin B1; prostaglandin B2; prostaglandin C1; prostaglandin C2; prostaglandin D1; prostaglandin D3; prostaglandin E3; prostaglandin F1alpha; prostaglandin F2beta; prostaglandin G2; malonyl-CoA; eicosanoyl-CoA; CoA; 3-oxodocosanoyl-CoA; spermine monoaldehyde; spermidine monoaldehyde 2; spermidine dialdehyde; hypothiocyanite; spermidine monoaldehyde 1; maltopentaose; beta-casomorphin; beta-casomorphin (1-6); neocasomorphin; neocasomorphin (1-5); apelin-13; apelin-(1-12); maltoheptaose; maltononaose; Cyanosulfurous Acid Anion; Cyanate; 2,3-cyclic-UMP; 3-UMP; kinetensin; kinetensin 1-7.

Boundary reactions, extracellular, both ways: kinetensin 1-8; neuromedin N; neuromedin N(1-4); kinetensin 1-3; kinetensin 4-8; N-acetyl-seryl-aspartyl-lysyl-proline; N-acetyl-seryl-aspartate; lysyl-proline; hypochlorite; nitryl-chloride; gamma-CEHC-glucuronide; gamma-carboxyethyl-hydroxychroman; UDP-galactose; ceramide pool; D-galactosyl-N-acylsphingosine; alloxan; CDP-ethanolamine; 1,2-Diacyl-Sn-Glycerol (Didodecanoyl, N-C12:0); alpha-CEHC-glucuronide; 3-carboxy-alpha-chromanol; hepoxilin A3; 3-Hydroxy Butyryl Carnitine; 3-Hydroxydodecanoylcarnitine; 3-Hydroxydecanoylcarnitine; 3-Hydroxyhexadecenoylcarnitine; 3-Hydroxyhexadecanoylcarnitine; 3-Hydroxy-Isovaleryl Carnitine; 3-Hydroxyoctadecadienoylcarnitine; 3-Hydroxyoctadecanoyl Carnitine; 3-Hydroxy-Octadecenoyl Carnitine; 3-Hydroxy-Tetradecanoyl Carnitine; 3-Hydroxy Tetradecenoyl-7-Carnitine; 3-Hydroxy Trans7,10-Hexadecadienoyl Carnitine; 3-Hydroxy Trans5,8Tetradecadienoyl Carnitine; Decenoyl Carnitine; Decanoyl Carnitine; Sebacoyl Carnitine; Dodecanedioyl Carnitine; Hexadecanedioic Acid Mono-L-Carnitine Ester; Malonyl Carnitine; O-butanoylcarnitine; Succinyl Carnitine; Tiglyl Carnitine; Glutaryl Carnitine; Hexanoyl Carnitine; Adipoyl Carnitine; Octenoyl Carnitine; L-octanoylcarnitine; Suberyl Carnitine; Dodecenoyl Carnitine; Lauroyl Carnitine; Decadienoyl Carnitine; cis-erucic acid; behenic acid; Docosanedioicacid; Isovaleryl Carnitine; Tetradecadienoyl Carnitine; Tetradecenoyl Carnitine; trans-4-hydroxy-L-proline; cobamide-coenzyme; D-alanyl-D-alanine; Beta-Glucans; carnosine; 3alpha,12alpha-dihydroxy-5beta-cholanate; Beta Glucan-Glycocholate Complex; Beta Glucan-Taurocholic Acid Complex; Beta Glucan-Taurodeoxycholic Acid Complex; Glycyl-Glycine; Glycylsarcosine; Gums; Guar Gum-Deoxyxholic Acid Complex; Guar Gum-Glycocholate Complex; Guar Gum-Taurocholic Acid Complex; Leucyl-Glycine; Leucylleucine; Pectin; Pectin-Deoxycholic Acid Complex; Pectin-Glycocholate Complex; Pectin-Taurocholic Acid Complex; Psyllium; Psillium-Glycocholic Acid Complex; Psyllium-Taurocholic Acid Complex; Psyllium-Taurodeoxycholic Acid Complex; S-Sulfo-L-Cysteine; taurodeoxycholate; cysteamine; dephospho-CoA; FMN; hypotaurine; phosphopantetheine; pantetheine; ubiquinone; ubiquinol; 4-hydroxyphenylpyruvate; 3-methyl-2-oxobutyrate; 2-oxo-3-methylvalerate; 4-methyl-2-oxopentanoate; 5-methylthioadenosine; 5-oxoproline; SAH; AICAR; anthranilate; N-carbamoyl-L-aspartate; 2-phospho-D-glycerate; 5-hydroxyindoleacetate; 3-ureidopropionate; phosphocholine; L-cystathionine; dCMP; dimethylglycine; ethanolamine-phosphate; sn-glycerol-3-PC; glyceraldehyde; guanidinoacetate; homocysteine; isocitrate; 4-hydroxy-2-quinolinecarboxylic acid; L-2-aminoadipate; kynurenine; PEP; quinolinate; xanthosine-5-phosphate; xanthosine; 3-phospho-D-glycerate; 3-hydroxyanthranilate; UDP-glucuronate; 3-hydroxy-L-kynurenine; nicotinate ribonucleotide; orotidine-5-phosphate; sn-glycerol-3-phosphate; argininosuccinate; O-acetylcarnitine; O-propanoylcarnitine; (6Z,9Z)-octadecadienoylcarnitine; octadecenoylcarnitine(5); stearoylcarnitine; L-palmitoylcarnitine; palmitoleoyl-carnitine; 3-Methyl-Thio-Propionate; 8,9-EET; 12(S)-HPETE; 15(S)-HPETE; 15-Keto-Prostaglandin F2A; 21-hydroxypregnenolone; 2-oxoadipate; 4-hydroxyphenyllactate; 3-hydroxyisobutyrate; hydracrylate; 3-(3-Hydroxy-Phenyl)Propionate Hydroxy Derivative Glucuronide; 3-Methylhistidine.

Boundary reactions, extracellular, both ways: 3-ureidoisobutyrate; 4-acetamidobutanoate; gamma-butyrobetaine; dihydrothymine; 5,6-Dihydrouracil; 5(S)-HPETE; provitamin D3; Acetyl-Glycine; Acetyl-L-Lysine; N-acetylornithine; Acetyl-Threonine; Adipic Acid; 2-Hydroxyadipic Acid; SAM; 19-Hydroxyandrost-4-Ene-3,17-Dione; O-Arachidonoyl Ethanolamine; biliverdin; (S)-2-aminobutanoate; N-acetylmethionine; 13(S)-HPODE; 5(S)-HETE; prostaglandin J2; lipoxin A4; lipoxin B4; anandamide; 5,6-EET; 11,12-EET; 14,15-EET; 9(10)-EpOME; 12(13)-EpOME; 6-oxo-prostaglandin F1alpha; 5beta-cholestane-3alpha,7alpha,12alpha,24s,25-pentol; 8-Dehydrocholesterol; N-acetyl-L-alanine; N-acetyl-L-asparagine; beta-hydroxy-beta-methylbutyrate; 3-O-methyldopa; 6-trans-LTB4; 15(S)-HETrE; 15-deoxy-PGD2; androsterone sulfate; 5,12,20-TriHETE; 15(S)-HEPE; leukotriene B5; 14,15-DiHETE; cortisone; C12:0-Ethanolamide, Didecanoyl Ethanolamide; Dihomo-Gamma-Linolenoyl Ethanolamide; Docosahexaenoyl Ethanolamide; Docosatetraenoyl Ethanolamide (22:4, Delta 7, 10, 13, 16); Dodecanedioic Acid; (9E)-octadecenoylcarnitine; N-formimino-L-glutamate; methylmalonate; Heptadecanoyl Thanolamide (C17:0); Hexadecenoyl Ethanolamide, C16:1-Ethanolamide (Delta 9); Hexadecanediocacid; homogentisate; homocarnosine; Homocitrulline; hexanoyl-CoA; 20-COOH-LTB4; 20-OH-LTB4; Linoleoyl Ethanolamide; linoleic-carnitine; L-pipecolate; 1-Arachidonoyl Glycerol; 1-Linoleoylglycerol; 1-Oleoylglycerol; 1-Palmitoylglycerol; 1-Stearoylglycerol; (R)-mevalonate; inositol-1-phosphate; N-acetyl-L-aspartate; N-(omega)-hydroxyarginine; Oleoyl Ethanolamide; 1-Arachidonoylglycerophosphoinositol; 1-Palmitoylglycerophosphoinositol; 1-Stearoylglycerophosphoinositol; 2-Linoleoylglycerophosphocholine; 2-Oleoylglycerophosphocholine; 2-Palmitoylglycerophosphocholine; 2-Stearoylglycerophosphocholine; 1-Arachidonoyl-Glycero-3-Phosphocholine; 1-Docosahexaenoylglycerophosphocholine; 1-Eicosadienoylglycerophosphocholine (Delta 11,14); 1-Eicosatrienoylglycerophosphocholine (Delta 11, 14, 17); 1-Heptadecanoylglycerophosphocholine; 1-Linoleoylglycerophosphocholine (Delta 9,12); 1-Myristoylglycerophosphocholine; 1-Pentadecanoylglycerophosphocholine, Sn1-Lpc (15:0); 1-Octadeca-Trienoylglycerophosphocholine, Sn1-Lpc (18:3, Delta 9, 12, 15); 1-Octadeca-Trienoylglycerophosphocholine, Sn1-Lpc (18:3, Delta 6, 9, 12); 1-Nonadecanoylglycerophosphocholine, Sn1-Lpc (19:0); 1-Eicosenoylglycerophosphocholine (Delta 11) ,Sn1-Lpc (20:1); 1-Dihomo-Linolenoylglycerophosphocholine (20:3, Delta 8, 11, 14), Lysopc A C20:3; 1-Eicosatetraenoylglycerophosphocholine (Delta 8, 11, 14, 17), Sn1-Lpc (20:4); 1-Eicosapentenoylglycerophosphocholine (Delta 5, 8, 11, 14, 17), Sn1-Lpc (20:5); 1-Docosatetraenoylglycerophosphocholine (Delta 7, 10, 13, 16), Sn1-Lpc (22:4); 1-Docosapentenoylglycerophosphocholine (Delta 7, 10, 13, 16, 19), Sn1-Lpc (22:5)-W3; 1-Docosapentenoylglycerophosphocholine (Delta 4, 7, 10, 13, 16), Sn1-Lpc (22:5)-W6; 1-Docosahexenoylglycerophosphocholine (Delta 4, 7, 10, 13, 16, 19), Sn1-Lpc (22:6); 1-Lignocericylglycerophosphocholine (24:0), Lysopc A C24; Lysopc A C26:1 (Delta 5); Lysopc A C28:0; Lysopc A C28:1 (Delta 5); 1-Oleoylglycerophosphocholine (Delta 9); 1-Palmitoylglycerophosphocholine; 1-Palmitoleoylglycerophosphocholine (Delta 9); 1-Stearoylglycerophosphocholine; L-hydroxylysine; 1-Didecanoylglycerophosphoethanolamine (C12:0 Pe); 1-Tridecanoylglycerophosphoethanolamine (C13:0 Pe); 1-Myristoylglycerophosphoethanolamine (C14:0 Pe); 1-Pentadecanoylglycerophosphoethanolamine (C15:0 Pe); 1-Hexadecenoylglycerophosphoethanolamine (C16:1 Pe, Delta 9); 1-Heptadecanoylglycerophosphoethanolamine (C17:0 Pe); 1-Eicosatrienoylglycerophosphoethanolamine (Delta 11, 14, 17), Lpe (20:3); 1-Docosatetraenoyglycerophosphoethanolamine (22:4, Delta 7, 10, 13, 16); 1-Docosahexenoylglyceroethanolamine (Delta 4, 7, 10, 13, 16, 19), Lpe (22:6); 2-Linoleoylglycerophosphoethanolamine; 1-Arachidonoyl-Sn-Glycero-3-Phosphoethanolamine; 1-Dihomo-Linolenoylglycerophosphoethanolamine (20:3, Delta 8, 11, 14); 1-Linoleoylglycerophosphoethanolamine (Delta 9,12); Pentadecanoyl Thanolamide (C15:0); 1-Oleoylglycerophosphoethanolamine (Delta 9); 1-Palmitoylglycerophosphoethanolamine; 1-Stearoylglycerophosphoethanolamine; Palmitoylethanolamide; saccharopine; Sebacicacid; Sm (D18:0/24:1), Sphingomyelin; Sm (D18:1/14:0), Sphingomyelin; Sm (D18:1/15:0), Sphingomyelin; Sm (D18:1/16:0), Sphingomyelin; Sm (D18:1/16:1), Sphingomyelin; Sm (D18:1/17:0), Sphingomyelin; Sm (D18:1/18:0), Sphingomyelin; Sm (D18:1/18:1), Sphingomyelin; Sm (D18:1/20:0), Sphingomyelin; Sm (D18:1/20:1), Sphingomyelin; Sm (D18:1/21:0), Sphingomyelin; Sm (D18:1/22:0), Sphingomyelin; Sm (D18:1/22:1), Sphingomyelin; Sm (D18:1/23:0), Sphingomyelin; Sm (D18:0/24:0), Sphingomyelin; Sm (D18:0/25:0), Sphingomyelin; Stearoyl Ethanolamide; Suberic Acid; Cia-5,8, Tetradecadienoic Acid.

Boundary reactions, extracellular, both ways: C14:0-Ethanolamide, Tetradecanoyl Ethanolamide; threonate; N6,N6,N6-trimethyl-L-lysine; Tridecanoyl Thanolamide (C13:0); tetradecenoylcarnitine(5); thromboxane B2; urocanate; 10-HETE; 1-Vaccenoyl-Cholesterol, Cholesterol-Ester (18:1, Delta 11); 1-Linoleoyl-Cholesterol, Cholesterol-Ester (18:2, Delta 9, 12); 1-Gamma-Linolenoyl-Cholesterol, Cholesterol-Ester (18:3, Delta 6, 9, 12); Cholesteryl Arachidonate, Cholesterol-Ester (20:4, Delta 5,8,11,14); 1-Timnodnoyl-Cholesterol, Cholesterol-Ester (20:5, Delta 5,8,11,14,17); Cholesteryl Docosahexanoate, Cholesterol-Ester (22:6, Delta 4,7,10,13,16,19); Acetyl Isoleucine (Chemspider Id: 9964364); N-Acetylleucine; Acetylhomoserine; Phenylacetylglycine_phacgly; 3-(3-Hydroxy-Phenyl)Propionate; 3-methoxytyramine; 5-aminolevulinate; D-Arabitol; N-acetyl-L-glutamate; allantoin; cis-gondoic acid; (8Z,11Z,14Z)-Eicosatrienoic Acid; lauric acid; Glycerol 2-Phosphate; glycolate; L-cysteate; OAA; phenylacetate; Phenyllactate; 3-phosphoserine; (9E)-tetradecenoic acid; 3-Hydroxycinnamic Acid; 3-Hydroxyphenylpropionic Acid (3-Hppa); hippurate; benzoate; P-Cresol; P-Cresol Sulfate; Indoxyl Sulfate; normetanephrine; 16alpha-hydroxyestrone; retinal; maltotetraose; L-Prolinylglycine; dihydrobiopterin; tetrahydrobiopterin; Alanyl-Arginyl-Cysteine; Alanyl-Arginyl-Glycine; Alanyl-Asparaginyl-Leucine; Alanyl-Glycyl-Lysine; Alanyl-Histidyl-Alanine; Alanyl-Lysine-Threonine; Arginyl-Alanyl-Alanine; Arginyl-Alanine-Phenylalanine; Arginyl-Alanyl-Threonine; Arginyl-Arginine; Arginyl-Arginyl-Lysine; Arginyl-Arginyl-Metheonine; Arginyl-Cystinyl-Glycine; Arginyl-Cystinyl-Serine; Arginyl-Glutamyl-Glutamate; Arginyl-Glutamyl-Proline; Arginyl-Glycyl-Glycine; Arginyl-Histidyl-Threonine; Arginyl-Leucyl-Phenylalanine; Arginyl-Lysyl-Aspartate; Arginyl-Phenylalanine-Arginine; Arginyl-Prolyl-Methionine; Arginyl-Prolyl-Threonine; Arginyl-Seryl-Serine; Argtyrval; Arginyl-Valyl-Cysteine; Arginyl-Valyl-Tryptophan; Asparaginyl-Asparaginyl-Arginine; Asparaginyl-Cysteinyl-Cysteine; Asparaginyl-Methionyl-Proline; Asparaginyl-Phenylalanyl-Aspartate; Asparaginyl-Phenylalanyl-Cysteine; Asparaginyl-Tyrosyl-Glycine; Asparaginyl-Tyrosyl-Phenylalanine; Asparaginyl-Tyrosyl-Threonine; Asparaginyl-Alanyl-Arginine; Aspartyl-Asparaginyl-Glutamate; Aspartyl-Glutamate; Aspartyl-Glutamyl-Proline; Aspartyl-Glutamyl-Tryptophan; Aspartyl-Histidyl-Cysteine; Aspartyl-Histidyl-Proline; Aspartyl-Lysyl-Glutamate; Aspartyl-Lysyl-Histidine; Aspartyl-Methionyl-Aspartate; Aspartyl-Prolyl-Lysine; Aspartyl-Valyl-Asparagine; Cystyl-Asparaginyl-Methionine; Cystyl-Aspartyl-Phenylalanine; Cystyl-Cysteine; Cystyl-Glutaminyl-Methionine; Cystyl-Glutamyl-Histidine; Cystyl-Glutamyl-Tryptophan; Cystyl-Leucyl-Threonine; Cystyl-Seryl-Methionine; Cystyl-Tyrosyl-Asparagine; Glutaminyl-Asparaginyl-Glutamine; Glutaminyl-Histidyl-Histidine; Glutaminyl-Histidyl-Lysine; Glutaminyl-Lysyl-Lysine; Glutaminyl-Lysyl-Tryptophan; Glutaminyl-Prolyl-Glutamate; Glutaminyl-Tryptophanyl-Glutamate; Glutaminyl-Tyrosyl-Leucine; Glutaminyl-Arginyl-Leucine; Glutaminyl-Asparaginyl-Leucine; Glutamyl-Glutamate; Glutamyl-Isoleucyl-Lysine; Glutamyl-Leucine; Glutamyl-Methionine; Glutamyl-Methioninyl-Histidine; Glutamyl-Threonine; Glutamyl-Threonyl-Lysine; Glutamyl-Tryptophanyl-Alanine; Glycyl-Histidyl-Asparagine; Glycyl-Histidyl-Lysine; Glycyl-Lysyl-Cysteine; Glycyl-Lysyl-Phenylalanine; Glycyl-Tyrosyl-Lysine; Glycyl-Valyl-Histidine; Histidyl-Arginyl-Cysteine; Histidyl-Arginyl-Serine; Histidyl-Aspartate; Histidyl-Cystyl-Cysteine; Histidyl-Glutaminyl-Alanine; Histidyl-Glutamate; Histidyl-Glutamyl-Glutamine; Histidyl-Lysyl-Lysine; Histidyl-Histidyl-Lysine; Histidyl-Lysyl-Alanine; Histidyl-Lysyl-Glutamate; Histidyl-Lysyl-Isoleucine; Histidyl-Lysyl-Threonine; Histidyl-Lysyl-Valine; Histidyl-Methionine; Histidyl-Methionyl-Glutamine; Histidyl-Phenylalanyl-Arginine; Histidyl-Prolyl-Lysine; Histidyl-Tryptophanyl-Histidine; Isoleucyl-Arginyl-Isoleucine; Isoleucyl-Asparaginyl-Histidine.

Subsystem: Exchange/demand reactions